AGORA2 Alcaligenes faecalis subsp faecalis NCIB 8687: Butanoate metabolism
Organism: Alcaligenes faecalis subsp faecalis NCIB 8687
13 reactions and 13 genes.

1. (R)-3-Hydroxybutanoate:NAD+ oxidoreductase (BDH), EC 1.1.1.30
   (R)-3-hydroxybutyrate + Nicotinamide adenine dinucleotide <=> Acetoacetate + proton + Nicotinamide adenine dinucleotide - reduced  (cytosol)
   Genes: g.24921.CDS.1420
   MetaNetX MNXR943

2. glutaryl-CoA dehydrogenase (GLUTCOADH2), EC 1.3.8.6
   Flavin adenine dinucleotide oxidized + glutaryl-CoA(5-) + proton => crotonoyl-CoA(4-) + Carbon dioxide + Flavin adenine dinucleotide reduced  (cytosol)
   Genes: g.24921.CDS.2660
   MetaNetX MNXR83034

3. acyl-CoA dehydrogenase (butanoyl-CoA) (ACOAD1i)
   crotonoyl-CoA(4-) + proton + Nicotinamide adenine dinucleotide - reduced => Butanoyl-CoA + Nicotinamide adenine dinucleotide  (cytosol)
   Genes: g.24921.CDS.277 or g.24921.CDS.2558 or g.24921.CDS.2905

4. acyl-CoA dehydrogenase (butanoyl-CoA) (ACOAD1fi)
   Butanoyl-CoA + Flavin adenine dinucleotide oxidized => crotonoyl-CoA(4-) + Flavin adenine dinucleotide reduced  (cytosol)
   Genes: g.24921.CDS.598

5. Conversion of crotonoyl-CoA to butyryl-CoA by Bcd-Etf complex (BTCOADH)
   crotonoyl-CoA(4-) + Oxidized ferredoxin + 2 proton + 2 Nicotinamide adenine dinucleotide - reduced <=> Butanoyl-CoA + Reduced ferredoxin + 2 Nicotinamide adenine dinucleotide  (cytosol)

6. Butyryl-CoA:acetate CoA-transferase (BTCOAACCOAT), EC 2.8.3.8
   Acetate + Butanoyl-CoA => Acetyl-CoA + Butyrate  (cytosol)

7. Ferredoxin:NAD oxidoreductase, generating a proton motive force, periplasmatic (FDNADOX_Hpp)
   Reduced ferredoxin [cytosol] + Nicotinamide adenine dinucleotide [cytosol] <=> Oxidized ferredoxin [cytosol] + proton [periplasm] + Nicotinamide adenine dinucleotide - reduced [cytosol]

8. Hydroxymethylglutaryl-CoA lyase (HMGL), EC 4.1.3.4
   Hydroxymethylglutaryl-CoA => Acetoacetate + Acetyl-CoA  (cytosol)
   Genes: g.24921.CDS.2959 or g.24921.CDS.574
   MetaNetX MNXR2984

9. malate decarboxylating oxidoreductase (decarboxylating) (MALDDH), EC 1.1.1.83
   D-Malate + Nicotinamide adenine dinucleotide => Carbon dioxide + Nicotinamide adenine dinucleotide - reduced + Pyruvate  (cytosol)
   Genes: (g.24921.CDS.2935) and (g.24921.CDS.2935)
   MetaNetX MNXR3382

10. acetoacetyl-CoA reductase reversible (PHPB2i)
   Acetoacetyl-CoA + proton + Nicotinamide adenine dinucleotide phosphate - reduced => (S)-3-hydroxybutanoyl-CoA(4-) + Nicotinamide adenine dinucleotide phosphate  (cytosol)
   Genes: ((g.24921.CDS.1989)) or ((g.24921.CDS.1989))

11. (S)-3-Hydroxybutanoyl-coa[c] 3-epimerase (3HBCOAE), EC 5.1.2.3
   (S)-3-hydroxybutanoyl-CoA(4-) <=> (R)-3-hydroxybutanoyl-CoA(4-)  (cytosol)
   Genes: ((g.24921.CDS.1938)) or ((g.24921.CDS.1938))
   MetaNetX MNXR6494

12. succinate-semialdehyde dehydrogenase (NAD), reversible (SSALxr), EC 1.2.1.16, 1.2.1.24
   Water + Nicotinamide adenine dinucleotide + Succinic semialdehyde <=> 2 proton + Nicotinamide adenine dinucleotide - reduced + Succinate  (cytosol)
   Genes: g.24921.CDS.2159
   MetaNetX MNXR4909

13. succinate-semialdehyde dehydrogenase (NADP), reversible (SSALyr), EC 1.2.1.16
   Water + Nicotinamide adenine dinucleotide phosphate + Succinic semialdehyde <=> 2 proton + Nicotinamide adenine dinucleotide phosphate - reduced + Succinate  (cytosol)
   Genes: ((g.24921.CDS.1942)) or ((g.24921.CDS.2159))
   MetaNetX MNXR4910